A KEGG organism pathway
Organism: Microcystis ichthyoblabe (Prokaryotes > Bacteria > Cyanobacteriota > Microcystis)
The steps and any description are KEGG's general ones. This genome's genes are matched to them by orthology.
Only part of this genome's gene assignments is listed here.

Reaction sequence 1 (genes listed for only part of it):
1. Acetyl-[acyl-carrier protein] + Malonyl-[acyl-carrier protein] => Acetoacetyl-[acp]. Acetyl-[acyl-carrier protein] + Malonyl-[acyl-carrier protein] <=> Acetoacetyl-[acp] + CO2 + Acyl-carrier protein (R04355, EC 2.3.1.179). Catalysed by 3-oxoacyl-[acyl-carrier-protein] synthase II: fabF (ACQY1Y_02475).
2. Acetoacetyl-[acp] => (3R)-3-Hydroxybutanoyl-[acyl-carrier protein]. Reaction R04533.
3. (3R)-3-Hydroxybutanoyl-[acyl-carrier protein] => But-2-enoyl-[acyl-carrier protein]. Reaction R04428.
4. But-2-enoyl-[acyl-carrier protein] => Butyryl-[acp]. Butyryl-[acp] + NAD+ <=> But-2-enoyl-[acyl-carrier protein] + NADH + H+ (R04429, EC 1.3.1.9). Catalysed by enoyl-[acyl-carrier protein] reductase I: fabI (ACQY1Y_08960). Alternatively: Butyryl-[acp] + NADP+ <=> But-2-enoyl-[acyl-carrier protein] + NADPH + H+ (R04430, EC 1.3.1.10). Catalysed by enoyl-[acyl-carrier protein] reductase I: fabI.
5. Butyryl-[acp] + Malonyl-[acyl-carrier protein] => 3-Oxohexanoyl-[acp]. Butyryl-[acp] + Malonyl-[acyl-carrier protein] <=> 3-Oxohexanoyl-[acp] + CO2 + Acyl-carrier protein (R04952, EC 2.3.1.179). Catalysed by 3-oxoacyl-[acyl-carrier-protein] synthase II: fabF.
6. 3-Oxohexanoyl-[acp] => (3R)-3-Hydroxyhexanoyl-[acyl-carrier protein]. Reaction R04953.
7. (3R)-3-Hydroxyhexanoyl-[acyl-carrier protein] => trans-Hex-2-enoyl-[acp]. Reaction R04954.
8. trans-Hex-2-enoyl-[acp] => Hexanoyl-[acp]. Hexanoyl-[acp] + NAD+ <=> trans-Hex-2-enoyl-[acp] + NADH + H+ (R04955, EC 1.3.1.9). Catalysed by enoyl-[acyl-carrier protein] reductase I: fabI. Alternatively: Hexanoyl-[acp] + NADP+ <=> trans-Hex-2-enoyl-[acp] + NADPH + H+ (R04956, EC 1.3.1.10). Catalysed by enoyl-[acyl-carrier protein] reductase I: fabI.
9. Hexanoyl-[acp] + Malonyl-[acyl-carrier protein] => 3-Oxooctanoyl-[acp]. Hexanoyl-[acp] + Malonyl-[acyl-carrier protein] <=> 3-Oxooctanoyl-[acp] + CO2 + Acyl-carrier protein (R04957, EC 2.3.1.179). Catalysed by 3-oxoacyl-[acyl-carrier-protein] synthase II: fabF.
10. 3-Oxooctanoyl-[acp] => (3R)-3-Hydroxyoctanoyl-[acyl-carrier protein]. Reaction R04536.
11. (3R)-3-Hydroxyoctanoyl-[acyl-carrier protein] => trans-Oct-2-enoyl-[acp]. Reaction R04537.
12. trans-Oct-2-enoyl-[acp] => Octanoyl-[acp]. Octanoyl-[acp] + NAD+ <=> trans-Oct-2-enoyl-[acp] + NADH + H+ (R04958, EC 1.3.1.9). Catalysed by enoyl-[acyl-carrier protein] reductase I: fabI. Alternatively: Octanoyl-[acp] + NADP+ <=> trans-Oct-2-enoyl-[acp] + NADPH + H+ (R04959, EC 1.3.1.10). Catalysed by enoyl-[acyl-carrier protein] reductase I: fabI.
13. Octanoyl-[acp] + Malonyl-[acyl-carrier protein] => 3-Oxodecanoyl-[acp]. Octanoyl-[acp] + Malonyl-[acyl-carrier protein] <=> 3-Oxodecanoyl-[acp] + CO2 + Acyl-carrier protein (R04960, EC 2.3.1.179). Catalysed by 3-oxoacyl-[acyl-carrier-protein] synthase II: fabF.
14. 3-Oxodecanoyl-[acp] => (3R)-3-Hydroxydecanoyl-[acyl-carrier protein]. Reaction R04534.
15. (3R)-3-Hydroxydecanoyl-[acyl-carrier protein] => trans-Dec-2-enoyl-[acp]. Reaction R04535.
16. trans-Dec-2-enoyl-[acp] => Decanoyl-[acp]. Decanoyl-[acp] + NAD+ <=> trans-Dec-2-enoyl-[acp] + NADH + H+ (R04961, EC 1.3.1.9). Catalysed by enoyl-[acyl-carrier protein] reductase I: fabI. Alternatively: Decanoyl-[acp] + NADP+ <=> trans-Dec-2-enoyl-[acp] + NADPH + H+ (R04962, EC 1.3.1.10). Catalysed by enoyl-[acyl-carrier protein] reductase I: fabI.
17. Decanoyl-[acp] + Malonyl-[acyl-carrier protein] => 3-Oxododecanoyl-[acp]. Decanoyl-[acp] + Malonyl-[acyl-carrier protein] <=> 3-Oxododecanoyl-[acp] + CO2 + Acyl-carrier protein (R04963, EC 2.3.1.179). Catalysed by 3-oxoacyl-[acyl-carrier-protein] synthase II: fabF.
18. 3-Oxododecanoyl-[acp] => (3R)-3-Hydroxydodecanoyl-[acyl-carrier protein]. Reaction R04964.
19. (3R)-3-Hydroxydodecanoyl-[acyl-carrier protein] => trans-Dodec-2-enoyl-[acp]. Reaction R04965.
20. trans-Dodec-2-enoyl-[acp] => Dodecanoyl-[acyl-carrier protein]. Dodecanoyl-[acyl-carrier protein] + NAD+ <=> trans-Dodec-2-enoyl-[acp] + NADH + H+ (R04724, EC 1.3.1.9). Catalysed by enoyl-[acyl-carrier protein] reductase I: fabI. Alternatively: Dodecanoyl-[acyl-carrier protein] + NADP+ <=> trans-Dodec-2-enoyl-[acp] + NADPH + H+ (R04725, EC 1.3.1.10). Catalysed by enoyl-[acyl-carrier protein] reductase I: fabI.
21. Dodecanoyl-[acyl-carrier protein] + Malonyl-[acyl-carrier protein] => 3-Oxotetradecanoyl-[acp]. Dodecanoyl-[acyl-carrier protein] + Malonyl-[acyl-carrier protein] <=> 3-Oxotetradecanoyl-[acp] + CO2 + Acyl-carrier protein (R04726, EC 2.3.1.179). Catalysed by 3-oxoacyl-[acyl-carrier-protein] synthase II: fabF.
22. 3-Oxotetradecanoyl-[acp] => (3R)-3-Hydroxytetradecanoyl-[acyl-carrier protein]. Reaction R04566.
23. (3R)-3-Hydroxytetradecanoyl-[acyl-carrier protein] => trans-Tetradec-2-enoyl-[acp]. Reaction R04568.
24. trans-Tetradec-2-enoyl-[acp] => Tetradecanoyl-[acp]. Tetradecanoyl-[acp] + NAD+ <=> trans-Tetradec-2-enoyl-[acp] + NADH + H+ (R04966, EC 1.3.1.9). Catalysed by enoyl-[acyl-carrier protein] reductase I: fabI. Alternatively: Tetradecanoyl-[acp] + NADP+ <=> trans-Tetradec-2-enoyl-[acp] + NADPH + H+ (R04967, EC 1.3.1.10). Catalysed by enoyl-[acyl-carrier protein] reductase I: fabI.
25. Tetradecanoyl-[acp] + Malonyl-[acyl-carrier protein] => 3-Oxohexadecanoyl-[acp]. Tetradecanoyl-[acp] + Malonyl-[acyl-carrier protein] <=> 3-Oxohexadecanoyl-[acp] + CO2 + Acyl-carrier protein (R04968, EC 2.3.1.179). Catalysed by 3-oxoacyl-[acyl-carrier-protein] synthase II: fabF.
26. 3-Oxohexadecanoyl-[acp] => (3R)-3-Hydroxypalmitoyl-[acyl-carrier protein]. Reaction R04543.
27. (3R)-3-Hydroxypalmitoyl-[acyl-carrier protein] => trans-Hexadec-2-enoyl-[acp]. Reaction R04544.
28. trans-Hexadec-2-enoyl-[acp] => Hexadecanoyl-[acp]. Hexadecanoyl-[acp] + NAD+ <=> trans-Hexadec-2-enoyl-[acp] + NADH + H+ (R04969, EC 1.3.1.9). Catalysed by enoyl-[acyl-carrier protein] reductase I: fabI. Alternatively: Hexadecanoyl-[acp] + NADP+ <=> trans-Hexadec-2-enoyl-[acp] + NADPH + H+ (R04970, EC 1.3.1.10). Catalysed by enoyl-[acyl-carrier protein] reductase I: fabI.

Further reactions:
  3-Oxohexanoyl-CoA <=> Butanoyl-CoA + Acetyl-CoA. Acetyl-CoA + Butanoyl-CoA <=> CoA + 3-Oxohexanoyl-CoA (R01177, EC 2.3.1.9). Catalysed by acetyl-CoA C-acetyltransferase: phaA (ACQY1Y_18360).
  Acetoacetyl-CoA <=> Acetyl-CoA. 2 Acetyl-CoA <=> CoA + Acetoacetyl-CoA (R00238, EC 2.3.1.9). Catalysed by acetyl-CoA C-acetyltransferase: phaA.
  Acetyl-CoA => Malonyl-CoA. ATP + Acetyl-CoA + HCO3- <=> ADP + Orthophosphate + Malonyl-CoA (R00742, EC 6.4.1.2). Catalysed by acetyl-CoA carboxylase, biotin carboxylase subunit: accC (ACQY1Y_07130); acetyl-CoA carboxylase carboxyl transferase subunit beta: accD (ACQY1Y_06180); acetyl-CoA carboxylase biotin carboxyl carrier protein: accB (ACQY1Y_06400).
  Hexadecanoyl-[acp] => 3-Oxostearoyl-[acp]. Hexadecanoyl-[acp] + Malonyl-[acyl-carrier protein] <=> 3-Oxostearoyl-[acp] + Acyl-carrier protein + CO2 (R07762, EC 2.3.1.179). Catalysed by 3-oxoacyl-[acyl-carrier-protein] synthase II: fabF.
  (2E)-Octadecenoyl-[acp] => Octadecanoyl-[acyl-carrier protein]. (2E)-Octadecenoyl-[acp] + NADH + H+ <=> Octadecanoyl-[acyl-carrier protein] + NAD+ (R07765, EC 1.3.1.9). Catalysed by enoyl-[acyl-carrier protein] reductase I: fabI.

Name of this pathway: Fatty acid metabolism - Microcystis ichthyoblabe
KEGG pathway micd01212
Class: Pathway map

Modules complete in this genome:
  Fatty acid biosynthesis, elongation (M00083)
